Microbial metabolism in diverse environments - Megasphaera stantonii
KEGG pathway meg01120
Organism: Megasphaera stantonii (Prokaryotes > Bacteria > other Bacillota > Megasphaera)
Projected from a reference pathway through KEGG orthologs, so not all of it need apply to this organism.
Class: Pathway map

Galacturonate degradation, bacteria, galacturonate => pyruvate + glyceraldehyde-3P (module M00631, complete in this genome):
1) D-Galacturonate <=> D-Tagaturonate (R01983, EC 5.3.1.12). Catalysed by glucuronate isomerase: DKB62_08140.
2) D-Tagaturonate <=> D-Altronate. D-Altronate + NAD+ <=> D-Tagaturonate + NADH + H+ (R02555, EC 1.1.1.58). Catalysed by tagaturonate reductase: DKB62_08135.
3) D-Altronate <=> 2-Dehydro-3-deoxy-D-gluconate. D-Altronate <=> 2-Dehydro-3-deoxy-D-gluconate + H2O (R01540, EC 4.2.1.7). Catalysed by altronate hydrolase: DKB62_08130; altronate dehydratase small subunit: DKB62_02795, DKB62_05060; altronate dehydratase large subunit: DKB62_02785, DKB62_05055.
4) 2-Dehydro-3-deoxy-D-gluconate <=> 2-Dehydro-3-deoxy-6-phospho-D-gluconate. ATP + 2-Dehydro-3-deoxy-D-gluconate <=> ADP + 2-Dehydro-3-deoxy-6-phospho-D-gluconate (R01541, EC 2.7.1.45). Catalysed by 2-dehydro-3-deoxygluconokinase: DKB62_05090, DKB62_07125.
5) 2-Dehydro-3-deoxy-6-phospho-D-gluconate <=> Pyruvate + D-Glyceraldehyde 3-phosphate. 2-Dehydro-3-deoxy-6-phospho-D-gluconate <=> D-Glyceraldehyde 3-phosphate + Pyruvate (R05605, EC 4.1.2.14). Catalysed by 2-dehydro-3-deoxyphosphogluconate aldolase / (4S)-4-hydroxy-2-oxoglutarate aldolase: DKB62_08115.

Phosphate acetyltransferase-acetate kinase pathway, acetyl-CoA => acetate (module M00579, complete in this genome):
1) Acetyl-CoA <=> Acetyl phosphate. Acetyl-CoA + Orthophosphate <=> CoA + Acetyl phosphate (R00230, EC 2.3.1.8). Catalysed by phosphate acetyltransferase: pta (DKB62_05900).
2) Acetyl phosphate <=> Acetate. ATP + Acetate <=> ADP + Acetyl phosphate (R00315, EC 2.7.2.1). Catalysed by acetate kinase: DKB62_10655.

Reductive pentose phosphate cycle (Calvin cycle) (module M00165, partly present):
1) CO2 + D-Ribulose 1,5-bisphosphate <=> 3-Phospho-D-glycerate. Reaction R00024. No gene is listed for this step.
2) 3-Phospho-D-glycerate <=> 3-Phospho-D-glyceroyl phosphate. ATP + 3-Phospho-D-glycerate <=> ADP + 3-Phospho-D-glyceroyl phosphate (R01512, EC 2.7.2.3). Catalysed by phosphoglycerate kinase: pgk (DKB62_03450).
3) 3-Phospho-D-glyceroyl phosphate <=> D-Glyceraldehyde 3-phosphate. D-Glyceraldehyde 3-phosphate + Orthophosphate + NAD+ <=> 3-Phospho-D-glyceroyl phosphate + NADH + H+ (R01061, EC 1.2.1.12). Catalysed by glyceraldehyde 3-phosphate dehydrogenase (phosphorylating): gap (DKB62_03465).
4) D-Glyceraldehyde 3-phosphate <=> Glycerone phosphate (R01015, EC 5.3.1.1). Catalysed by triosephosphate isomerase (TIM): DKB62_03445.
5) D-Glyceraldehyde 3-phosphate + Glycerone phosphate <=> D-Fructose 1,6-bisphosphate. D-Fructose 1,6-bisphosphate <=> Glycerone phosphate + D-Glyceraldehyde 3-phosphate (R01068, EC 4.1.2.13). Catalysed by fructose-bisphosphate aldolase, class II: fba (DKB62_01540).
6) D-Fructose 1,6-bisphosphate <=> D-Fructose 6-phosphate. D-Fructose 1,6-bisphosphate + H2O <=> D-Fructose 6-phosphate + Orthophosphate (R00762, EC 3.1.3.11). Catalysed by fructose-1,6-bisphosphatase II: glpX (DKB62_08725); fructose-1,6-bisphosphatase III: DKB62_03975.
7) D-Fructose 6-phosphate + D-Glyceraldehyde 3-phosphate <=> D-Erythrose 4-phosphate + D-Xylulose 5-phosphate (R01067, EC 2.2.1.1). Catalysed by transketolase: tkt (DKB62_08765), DKB62_10840, DKB62_10845, DKB62_11230, DKB62_11235.
8) D-Erythrose 4-phosphate + Glycerone phosphate <=> Sedoheptulose 1,7-bisphosphate. Sedoheptulose 1,7-bisphosphate <=> Glycerone phosphate + D-Erythrose 4-phosphate (R01829, EC 4.1.2.13). Catalysed by fructose-bisphosphate aldolase, class II: fba.
9) From the product of step 7: D-Erythrose 4-phosphate + D-Fructose 6-phosphate <=> Sedoheptulose 7-phosphate + D-Glyceraldehyde 3-phosphate. Reaction R08575. No gene is listed for this step.
10) From the product of step 8: Sedoheptulose 1,7-bisphosphate <=> Sedoheptulose 7-phosphate. Reaction R01845. No gene is listed for this step.
11) Sedoheptulose 7-phosphate + D-Glyceraldehyde 3-phosphate <=> D-Ribose 5-phosphate + D-Xylulose 5-phosphate (R01641, EC 2.2.1.1). Catalysed by transketolase: tkt, DKB62_10840, DKB62_10845, DKB62_11230, DKB62_11235.
12) D-Ribose 5-phosphate <=> D-Ribulose 5-phosphate (R01056, EC 5.3.1.6). Catalysed by ribose 5-phosphate isomerase B: rpiB (DKB62_03100).
13) From the product of step 11: D-Xylulose 5-phosphate <=> D-Ribulose 5-phosphate. D-Ribulose 5-phosphate <=> D-Xylulose 5-phosphate (R01529, EC 5.1.3.1). Catalysed by ribulose-phosphate 3-epimerase: DKB62_00425.
14) D-Ribulose 5-phosphate <=> D-Ribulose 1,5-bisphosphate. Reaction R01523. No gene is listed for this step.

Pentose phosphate pathway (Pentose phosphate cycle) (module M00004, partly present):
1) beta-D-Glucose 6-phosphate <=> D-Glucono-1,5-lactone 6-phosphate. Reaction R02736 or R10907. No gene is listed for this step.
2) D-Glucono-1,5-lactone 6-phosphate <=> 6-Phospho-D-gluconate. Reaction R02035. No gene is listed for this step.
3) 6-Phospho-D-gluconate <=> D-Ribulose 5-phosphate. 6-Phospho-D-gluconate + NADP+ <=> D-Ribulose 5-phosphate + CO2 + NADPH + H+ (R01528, EC 1.1.1.44). Catalysed by 6-phosphogluconate dehydrogenase: DKB62_12400. Alternatively: 6-Phospho-D-gluconate + NAD+ <=> D-Ribulose 5-phosphate + CO2 + NADH + H+ (R10221, EC 1.1.1.343). Catalysed by 6-phosphogluconate dehydrogenase: DKB62_12400.
4) D-Ribulose 5-phosphate <=> D-Xylulose 5-phosphate. Reaction R01529 (DKB62_00425), as in step 13 of module M00165.
5) From the product of step 3: D-Ribulose 5-phosphate <=> D-Ribose 5-phosphate. Reaction R01056 (rpiB), as in step 12 of module M00165.
6) D-Ribose 5-phosphate + D-Xylulose 5-phosphate <=> Sedoheptulose 7-phosphate + D-Glyceraldehyde 3-phosphate. Reaction R01641 (tkt, DKB62_10840, DKB62_10845, DKB62_11230, DKB62_11235), as in step 11 of module M00165.
7) Sedoheptulose 7-phosphate + D-Glyceraldehyde 3-phosphate <=> D-Erythrose 4-phosphate + D-Fructose 6-phosphate. Reaction R08575. No gene is listed for this step.
8) D-Erythrose 4-phosphate + D-Xylulose 5-phosphate <=> D-Fructose 6-phosphate + D-Glyceraldehyde 3-phosphate. Reaction R01067 (tkt, DKB62_10840, DKB62_10845, DKB62_11230, DKB62_11235), as in step 7 of module M00165.
9) D-Fructose 6-phosphate <=> alpha-D-Glucose 6-phosphate. alpha-D-Glucose 6-phosphate <=> D-Fructose 6-phosphate (R13199, EC 5.3.1.9). Catalysed by glucose-6-phosphate isomerase: DKB62_04510.
10) alpha-D-Glucose 6-phosphate <=> beta-D-Glucose 6-phosphate (R02739, EC 5.3.1.9). Catalysed by glucose-6-phosphate isomerase: DKB62_04510.

Further reactions:
  Acetyl-CoA <=> Malonyl-CoA. ATP + Acetyl-CoA + HCO3- <=> ADP + Orthophosphate + Malonyl-CoA (R00742, EC 6.4.1.2). Catalysed by acetyl-CoA carboxylase, biotin carboxylase subunit: accC (DKB62_05775); acetyl-CoA carboxylase biotin carboxyl carrier protein: accB (DKB62_05780).
  Fumarate <=> (S)-Malate. (S)-Malate <=> Fumarate + H2O (R01082, EC 4.2.1.2). Catalysed by fumarate hydratase, class II: fumC (DKB62_01630).
  4-Hydroxybutyryl-CoA <=> Crotonoyl-CoA. 4-Hydroxybutyryl-CoA <=> Crotonoyl-CoA + H2O (R10782, EC 4.2.1.120). Catalysed by 4-hydroxybutyryl-CoA dehydratase / vinylacetyl-CoA-Delta-isomerase: DKB62_02945, DKB62_07650.
  Acetoacetyl-CoA <=> Acetyl-CoA. 2 Acetyl-CoA <=> CoA + Acetoacetyl-CoA (R00238, EC 2.3.1.9). Catalysed by acetyl-CoA C-acetyltransferase: DKB62_10320, DKB62_10335.
  4-Hydroxy-2-oxopentanoate <=> Pyruvate + Acetaldehyde. Acetaldehyde + Pyruvate <=> 4-Hydroxy-2-oxopentanoate (R00750, EC 4.1.3.39). Catalysed by 4-hydroxy 2-oxovalerate aldolase: DKB62_05200.
  Acetyl-CoA <=> Pyruvate. 2 Reduced ferredoxin + Acetyl-CoA + CO2 + 2 H+ <=> 2 Oxidized ferredoxin + Pyruvate + CoA (R01196, EC 1.2.7.1, 1.2.7.11). Catalysed by pyruvate ferredoxin oxidoreductase delta subunit: DKB62_10570; pyruvate ferredoxin oxidoreductase gamma subunit: DKB62_10565; 2-oxoglutarate/2-oxoacid ferredoxin oxidoreductase subunit alpha: DKB62_07945; 2-oxoglutarate/2-oxoacid ferredoxin oxidoreductase subunit beta: DKB62_07950; pyruvate-ferredoxin/flavodoxin oxidoreductase: nifJ (DKB62_02645), nifJ (DKB62_02820), nifJ (DKB62_03505), nifJ (DKB62_04025).
  Acetyl-CoA <=> Pyruvate. Pyruvate + CoA + Oxidized flavodoxin <=> Acetyl-CoA + CO2 + Reduced flavodoxin (R10866, EC 1.2.8.1). Catalysed by pyruvate-ferredoxin/flavodoxin oxidoreductase: nifJ.
  Pyruvate <=> Phosphoenolpyruvate. ATP + Pyruvate + H2O <=> AMP + Phosphoenolpyruvate + Orthophosphate (R00199, EC 2.7.9.2). Catalysed by pyruvate, water dikinase: DKB62_04590.
  Pyruvate <=> Oxaloacetate. ATP + Pyruvate + HCO3- <=> ADP + Orthophosphate + Oxaloacetate (R00344, EC 6.4.1.1). Catalysed by pyruvate carboxylase: DKB62_04835.
  Succinyl-CoA <=> 2-Oxoglutarate. 2 Reduced ferredoxin + Succinyl-CoA + CO2 + 2 H+ <=> 2 Oxidized ferredoxin + 2-Oxoglutarate + CoA (R01197, EC 1.2.7.11, 1.2.7.3). Catalysed by 2-oxoglutarate/2-oxoacid ferredoxin oxidoreductase subunit alpha: DKB62_07945; 2-oxoglutarate/2-oxoacid ferredoxin oxidoreductase subunit beta: DKB62_07950; 2-oxoglutarate ferredoxin oxidoreductase subunit delta: DKB62_07940; 2-oxoglutarate ferredoxin oxidoreductase subunit gamma: DKB62_07955.
  Isocitrate <=> cis-Aconitate. Isocitrate <=> cis-Aconitate + H2O (R01900, EC 4.2.1.3). Catalysed by aconitate hydratase: DKB62_06585.
  cis-Aconitate <=> Citrate. Citrate <=> cis-Aconitate + H2O (R01325, EC 4.2.1.3). Catalysed by aconitate hydratase: DKB62_06585.
  (R)-3-Hydroxybutanoyl-CoA <=> Crotonoyl-CoA. (R)-3-Hydroxybutanoyl-CoA <=> Crotonoyl-CoA + H2O (R03027, EC 4.2.1.55). Catalysed by 3-hydroxybutyryl-CoA dehydratase: DKB62_02810, DKB62_04045, DKB62_04060, DKB62_07640.
  Oxaloacetate + Acetyl-CoA <=> Citrate. Citrate + CoA <=> Acetyl-CoA + H2O + Oxaloacetate (R00351, EC 2.3.3.1). Catalysed by citrate synthase: DKB62_06590.
  2-Oxoglutarate <=> L-Glutamate. L-Glutamate + NADP+ + H2O <=> 2-Oxoglutarate + Ammonia + NADPH + H+ (R00248, EC 1.4.1.13, 1.4.1.4). Catalysed by glutamate dehydrogenase (NADP+): DKB62_03980; glutamate synthase (NADPH) large chain: DKB62_05330; glutamate synthase (NADPH) small chain: DKB62_01570.
  (3S)-3-Hydroxyadipyl-CoA <=> 3-Oxoadipyl-CoA. (3S)-3-Hydroxyadipyl-CoA + NAD+ <=> 3-Oxoadipyl-CoA + NADH + H+ (R06941, EC 1.1.1.157). Catalysed by 3-hydroxybutyryl-CoA dehydrogenase: DKB62_11840.
  CO2 <=> Formate. CO2 + Hydrogen <=> Formate (R12754, EC 1.17.98.5). Catalysed by formate dehydrogenase (hydrogenase) / hydrogen-dependent carbon dioxide reductase: DKB62_04700.
  Formate + Tetrahydrofolate <=> 10-Formyltetrahydrofolate. Tetrahydrofolate + Formate + ATP <=> ADP + Orthophosphate + 10-Formyltetrahydrofolate (R00943, EC 6.3.4.3). Catalysed by formate--tetrahydrofolate ligase: DKB62_02590.
  10-Formyltetrahydrofolate <=> 5,10-Methenyltetrahydrofolate. 5,10-Methenyltetrahydrofolate + H2O <=> 10-Formyltetrahydrofolate + H+ (R01655, EC 3.5.4.9). Catalysed by methylenetetrahydrofolate dehydrogenase (NADP+) / methenyltetrahydrofolate cyclohydrolase: DKB62_03515.
  5,10-Methenyltetrahydrofolate <=> 5,10-Methylenetetrahydrofolate. 5,10-Methylenetetrahydrofolate + NADP+ <=> 5,10-Methenyltetrahydrofolate + NADPH (R01220, EC 1.5.1.5). Catalysed by methylenetetrahydrofolate dehydrogenase (NADP+) / methenyltetrahydrofolate cyclohydrolase: DKB62_03515.
  5,10-Methylenetetrahydrofolate <=> 5-Methyltetrahydrofolate. 5-Methyltetrahydrofolate + NAD+ <=> 5,10-Methylenetetrahydrofolate + NADH + H+ (R07168, EC 1.5.1.54). Catalysed by methylenetetrahydrofolate reductase (NADH): metF (DKB62_05535).
  L-Aspartate <=> 4-Phospho-L-aspartate. ATP + L-Aspartate <=> ADP + 4-Phospho-L-aspartate (R00480, EC 2.7.2.4). Catalysed by aspartate kinase: DKB62_12200.
  4-Phospho-L-aspartate <=> L-Aspartate 4-semialdehyde. L-Aspartate 4-semialdehyde + Orthophosphate + NADP+ <=> 4-Phospho-L-aspartate + NADPH + H+ (R02291, EC 1.2.1.11). Catalysed by aspartate-semialdehyde dehydrogenase: DKB62_10240.
  L-Ribulose 5-phosphate <=> D-Xylulose 5-phosphate (R05850, EC 5.1.3.4). Catalysed by L-ribulose-5-phosphate 4-epimerase: araD (DKB62_10110).
  D-Fructose 6-phosphate <=> D-Fructose 1,6-bisphosphate. ATP + D-Fructose 6-phosphate <=> ADP + D-Fructose 1,6-bisphosphate (R00756, EC 2.7.1.11). Catalysed by 6-phosphofructokinase 1: DKB62_00715.
  Oxaloacetate <=> Phosphoenolpyruvate. ATP + Oxaloacetate <=> ADP + Phosphoenolpyruvate + CO2 (R00341, EC 4.1.1.49). Catalysed by phosphoenolpyruvate carboxykinase (ATP): pckA (DKB62_02735).
  Sulfite <=> Hydrogen sulfide. Hydrogen sulfide + 6 Oxidized ferredoxin + 3 H2O <=> Sulfite + 6 Reduced ferredoxin + 6 H+ (R00859, EC 1.8.7.1). Catalysed by sulfite reductase (ferredoxin): DKB62_11565.
  Acetaldehyde <=> Acetate. Acetaldehyde + NAD+ + H2O <=> Acetate + NADH + H+ (R00710, EC 1.2.1.3). Catalysed by aldehyde dehydrogenase (NAD+): DKB62_02315.
  Acetylene <=> Ethylene. Acetylene + Reduced ferredoxin + 2 H+ + ATP + H2O <=> Ethylene + Oxidized ferredoxin + ADP + Orthophosphate (R05496, EC 1.18.6.1). Catalysed by nitrogenase iron protein NifH: DKB62_06280, DKB62_06315.
  Glycolate <=> Glyoxylate. Glycolate + Oxygen <=> Glyoxylate + Hydrogen peroxide (R00475, EC 1.1.3.15). Catalysed by glycolate dehydrogenase FAD-linked subunit: DKB62_04960, DKB62_05960, DKB62_09715.
  Glycolate <=> Glyoxylate. Glycolate + Acceptor <=> Glyoxylate + Reduced acceptor (R00476, EC 1.1.99.14). Catalysed by glycolate dehydrogenase FAD-linked subunit: DKB62_04960, DKB62_05960, DKB62_09715.
  Pyruvate <=> Phosphoenolpyruvate. ATP + Pyruvate <=> ADP + Phosphoenolpyruvate (R00200, EC 2.7.1.40). Catalysed by pyruvate kinase: pyk (DKB62_04600).
  Phosphonoacetaldehyde <=> Acetaldehyde. Phosphonoacetaldehyde + H2O <=> Acetaldehyde + Orthophosphate (R00747, EC 3.11.1.1). Catalysed by phosphonoacetaldehyde hydrolase: DKB62_03575, DKB62_04840.
  Phosphonoacetate <=> Acetate. Phosphonoacetate + H2O <=> Acetate + Orthophosphate (R00318, EC 3.11.1.2). Catalysed by phosphonoacetate hydrolase: DKB62_09155.
  Pyruvate + Succinate semialdehyde <=> 2,4-Dihydroxyhept-2-enedioate. Succinate semialdehyde + Pyruvate <=> 2,4-Dihydroxyhept-2-enedioate (R01647, EC 4.1.2.52). Catalysed by 4-hydroxy-2-oxoheptanedioate aldolase: DKB62_02845, DKB62_07755.
  (S)-3-Hydroxybutanoyl-CoA <=> Acetoacetyl-CoA. (S)-3-Hydroxybutanoyl-CoA + NADP+ <=> Acetoacetyl-CoA + NADPH + H+ (R01976, EC 1.1.1.157). Catalysed by 3-hydroxybutyryl-CoA dehydrogenase: DKB62_11840.
  L-Glutamate <=> L-Glutamine. 2 L-Glutamate + NADP+ <=> L-Glutamine + 2-Oxoglutarate + NADPH + H+ (R00114, EC 1.4.1.13). Catalysed by glutamate synthase (NADPH) large chain: DKB62_05330; glutamate synthase (NADPH) small chain: DKB62_01570.
  L-Glutamate <=> L-Glutamyl-tRNA(Glu). tRNA(Glu) + L-Glutamate + ATP <=> L-Glutamyl-tRNA(Glu) + Diphosphate + AMP (R05578, EC 6.1.1.17). Catalysed by glutamyl-tRNA synthetase: gluQ (DKB62_02520).
  Isocitrate <=> 2-Oxoglutarate. Isocitrate + NAD+ <=> 2-Oxoglutarate + CO2 + NADH + H+ (R00709, EC 1.1.1.41). Catalysed by isocitrate dehydrogenase (NAD+): DKB62_06595.
  3-Phospho-D-glycerate <=> 3-Phosphonooxypyruvate. 3-Phospho-D-glycerate + NAD+ <=> 3-Phosphonooxypyruvate + NADH + H+ (R01513, EC 1.1.1.95). Catalysed by D-3-phosphoglycerate dehydrogenase / 2-oxoglutarate reductase: DKB62_05170, DKB62_08200, DKB62_08690.
  Glycerone phosphate <=> Methylglyoxal. Glycerone phosphate <=> Methylglyoxal + Orthophosphate (R01016, EC 4.2.3.3). Catalysed by methylglyoxal synthase: mgsA (DKB62_04605).
  D-Ribose 5-phosphate <=> 5-Phospho-alpha-D-ribose 1-diphosphate. ATP + D-Ribose 5-phosphate <=> AMP + 5-Phospho-alpha-D-ribose 1-diphosphate (R01049, EC 2.7.6.1). Catalysed by ribose-phosphate pyrophosphokinase: DKB62_05225.
  Glutaconyl-1-CoA <=> Crotonoyl-CoA. Glutaconyl-1-CoA <=> Crotonoyl-CoA + CO2 (R03028, EC 1.3.8.6, 7.2.4.5). Catalysed by glutaconyl-CoA/methylmalonyl-CoA decarboxylase subunit gamma: DKB62_02260.
  L-Serine <=> O-Acetyl-L-serine. L-Serine + Acetyl-CoA <=> O-Acetyl-L-serine + CoA (R00586, EC 2.3.1.30). Catalysed by serine O-acetyltransferase: cysE (DKB62_08530).
  Hydrogen sulfide + O-Acetyl-L-serine <=> Acetate + L-Cysteine. O-Acetyl-L-serine + Hydrogen sulfide <=> L-Cysteine + Acetate (R00897, EC 2.5.1.47). Catalysed by cysteine synthase: cysK (DKB62_08525).
  2-Phospho-D-glycerate <=> 3-Phospho-D-glycerate (R01518, EC 5.4.2.11, 5.4.2.12). Catalysed by 2,3-bisphosphoglycerate-independent phosphoglycerate mutase: DKB62_03460; 2,3-bisphosphoglycerate-dependent phosphoglycerate mutase: DKB62_03500.
  alpha-D-Glucose 6-phosphate <=> beta-D-Fructose 6-phosphate (R02740, EC 5.3.1.9). Catalysed by glucose-6-phosphate isomerase: DKB62_04510.
  D-Gluconic acid <=> 6-Phospho-D-gluconate. ATP + D-Gluconic acid <=> ADP + 6-Phospho-D-gluconate (R01737, EC 2.7.1.12). Catalysed by gluconokinase: DKB62_12395.
  L-Aspartate 4-semialdehyde <=> (2S,4S)-4-Hydroxy-2,3,4,5-tetrahydrodipicolinate. L-Aspartate 4-semialdehyde + Pyruvate <=> (2S,4S)-4-Hydroxy-2,3,4,5-tetrahydrodipicolinate + H2O (R10147, EC 4.3.3.7). Catalysed by 4-hydroxy-tetrahydrodipicolinate synthase: dapA (DKB62_07335), DKB62_10245.
  Ammonia <=> L-Glutamine. ATP + L-Glutamate + Ammonia <=> ADP + Orthophosphate + L-Glutamine (R00253, EC 6.3.1.2). Catalysed by glutamine synthetase: DKB62_01850.
  Allantoate <=> (S)-Ureidoglycine. Allantoate + H2O <=> (S)-Ureidoglycine + Ammonia + CO2 (R02423, EC 3.5.3.9). Catalysed by allantoate deiminase: DKB62_08180.
  3'-Phosphoadenylyl sulfate <=> Adenylyl sulfate. 3'-Phosphoadenylyl sulfate + H2O <=> Adenylyl sulfate + Orthophosphate (R00508, EC 3.1.3.7). Catalysed by bifunctional oligoribonuclease and PAP phosphatase NrnA: DKB62_10820.
  Nitrogen <=> Ammonia. 16 ATP + Nitrogen + 8 Reduced ferredoxin + 8 H+ + 16 H2O <=> 16 Orthophosphate + 16 ADP + 8 Oxidized ferredoxin + 2 Ammonia + Hydrogen (R05185, EC 1.18.6.1). Catalysed by nitrogenase iron protein NifH: DKB62_06280, DKB62_06315.
  Thiosulfate <=> Sulfite. Thiosulfate + Cyanide ion <=> Sulfite + Thiocyanate (R01931, EC 2.8.1.1). Catalysed by thiosulfate sulfurtransferase: DKB62_03480.
  D-Glucose 1-phosphate <=> UDP-glucose. UTP + D-Glucose 1-phosphate <=> Diphosphate + UDP-glucose (R00289, EC 2.7.7.9). Catalysed by UTP--glucose-1-phosphate uridylyltransferase: galU (DKB62_02985).
  UDP-glucose <=> UDP-glucuronate. UDP-glucose + H2O + 2 NAD+ <=> UDP-glucuronate + 2 NADH + 2 H+ (R00286, EC 1.1.1.22). Catalysed by UDPglucose 6-dehydrogenase: DKB62_11380.
  O-Phospho-L-serine <=> L-Serine. O-Phospho-L-serine + H2O <=> L-Serine + Orthophosphate (R00582, EC 3.1.3.3). Catalysed by phosphoserine phosphatase: DKB62_08695.
  D-Fructose 1-phosphate <=> Glycerone phosphate. D-Fructose 1-phosphate <=> Glycerone phosphate + D-Glyceraldehyde (R02568, EC 4.1.2.13). Catalysed by fructose-bisphosphate aldolase, class II: fba.
  alpha-D-Glucose <=> beta-D-Glucose (R01602, EC 5.1.3.3). Catalysed by aldose 1-epimerase: DKB62_10125.
  beta-D-Glucose <=> beta-D-Glucose 6-phosphate. ATP + beta-D-Glucose <=> ADP + beta-D-Glucose 6-phosphate (R01600, EC 2.7.1.1). Catalysed by hexokinase: DKB62_07765.
  alpha-D-Glucose <=> alpha-D-Glucose 6-phosphate. ATP + alpha-D-Glucose <=> ADP + alpha-D-Glucose 6-phosphate (R01786, EC 2.7.1.1). Catalysed by hexokinase: DKB62_07765.
  D-Glucose 1-phosphate <=> alpha-D-Glucose 6-phosphate (R00959, EC 5.4.2.2). Catalysed by phosphoglucomutase: DKB62_01840.
  Butanoyl-CoA <=> Crotonoyl-CoA. Butanoyl-CoA + FAD <=> FADH2 + Crotonoyl-CoA (R01175, EC 1.3.8.1). Catalysed by butyryl-CoA dehydrogenase: DKB62_02815, DKB62_04105, DKB62_06330, DKB62_06500, DKB62_11425.
  D-Glucuronate <=> D-Fructuronate (R01482, EC 5.3.1.12). Catalysed by glucuronate isomerase: DKB62_08140.
  L-Homoserine <=> O-Phospho-L-homoserine. ATP + L-Homoserine <=> ADP + O-Phospho-L-homoserine (R01771, EC 2.7.1.39). Catalysed by homoserine kinase: DKB62_08950.
  O-Phospho-L-homoserine <=> L-Threonine. O-Phospho-L-homoserine + H2O <=> L-Threonine + Orthophosphate (R01466, EC 4.2.3.1). Catalysed by threonine synthase: DKB62_01595.
  L-Threonine <=> Glycine. L-Threonine <=> Glycine + Acetaldehyde (R00751, EC 4.1.2.48). Catalysed by threonine aldolase: DKB62_02245.
  L-Homoserine <=> L-Aspartate 4-semialdehyde. L-Homoserine + NAD+ <=> L-Aspartate 4-semialdehyde + NADH + H+ (R01773, EC 1.1.1.3). Catalysed by homoserine dehydrogenase: DKB62_08945.
  L-Homoserine <=> L-Aspartate 4-semialdehyde. L-Homoserine + NADP+ <=> L-Aspartate 4-semialdehyde + NADPH + H+ (R01775, EC 1.1.1.3). Catalysed by homoserine dehydrogenase: DKB62_08945.
  L-Homoserine <=> O-Succinyl-L-homoserine. Succinyl-CoA + L-Homoserine <=> CoA + O-Succinyl-L-homoserine (R01777, EC 2.3.1.46). Catalysed by homoserine O-succinyltransferase/O-acetyltransferase: DKB62_03090.
  (S)-Lactate <=> Pyruvate. (S)-Lactate + NAD+ <=> Pyruvate + NADH + H+ (R00703, EC 1.1.1.27). Catalysed by L-lactate dehydrogenase: DKB62_04965, DKB62_07565.
  D-Mannonate <=> D-Fructuronate. D-Mannonate + NAD+ <=> D-Fructuronate + NADH + H+ (R02454, EC 1.1.1.57). Catalysed by fructuronate reductase: DKB62_07110.
  LL-2,6-Diaminoheptanedioate <=> meso-2,6-Diaminoheptanedioate (R02735, EC 5.1.1.7). Catalysed by diaminopimelate epimerase: DKB62_06545.
  meso-2,6-Diaminoheptanedioate <=> L-Lysine. meso-2,6-Diaminoheptanedioate <=> L-Lysine + CO2 (R00451, EC 4.1.1.20). Catalysed by diaminopimelate decarboxylase: DKB62_03280.
  Lactoyl-CoA <=> Propenoyl-CoA. Lactoyl-CoA <=> Propenoyl-CoA + H2O (R02963, EC 4.2.1.54). Catalysed by lactoyl-CoA dehydratase subunit alpha: DKB62_04095; lactoyl-CoA dehydratase subunit beta: DKB62_04100.
  L-Fuculose 1-phosphate <=> (S)-Lactaldehyde + Glycerone phosphate. L-Fuculose 1-phosphate <=> Glycerone phosphate + (S)-Lactaldehyde (R02262, EC 4.1.2.17). Catalysed by L-fuculose-phosphate aldolase: DKB62_00340.
  D-Fructose <=> D-Fructose 1-phosphate. Protein N(pi)-phospho-L-histidine + D-Fructose <=> Protein histidine + D-Fructose 1-phosphate (R03232, EC 2.7.1.202). Catalysed by fructose PTS system EIIBC or EIIC component: DKB62_06805.
  2-Carboxy-2,5-dihydro-5-oxofuran-2-acetate <=> 2-Oxo-2,3-dihydrofuran-5-acetate. 2-Carboxy-2,5-dihydro-5-oxofuran-2-acetate <=> 2-Oxo-2,3-dihydrofuran-5-acetate + CO2 (R03470, EC 4.1.1.44). Catalysed by 4-carboxymuconolactone decarboxylase: DKB62_02135, DKB62_02165.
  D-Allose 6-phosphate <=> D-Allulose 6-phosphate (R09030, EC 5.3.1.6). Catalysed by ribose 5-phosphate isomerase B: rpiB.
  2-Aminoethylphosphonate <=> Phosphonoacetaldehyde. 2-Aminoethylphosphonate + Pyruvate <=> Phosphonoacetaldehyde + L-Alanine (R04152, EC 2.6.1.37). Catalysed by 2-aminoethylphosphonate-pyruvate transaminase: phnW (DKB62_04845).
  O-Phospho-L-serine <=> 3-Phosphonooxypyruvate. O-Phospho-L-serine + 2-Oxoglutarate <=> 3-Phosphonooxypyruvate + L-Glutamate (R04173, EC 2.6.1.52). Catalysed by phosphoserine aminotransferase: DKB62_08685.
  2,3,4,5-Tetrahydrodipicolinate <=> (2S,4S)-4-Hydroxy-2,3,4,5-tetrahydrodipicolinate. 2,3,4,5-Tetrahydrodipicolinate + NAD+ + H2O <=> (2S,4S)-4-Hydroxy-2,3,4,5-tetrahydrodipicolinate + NADH + H+ (R04198, EC 1.17.1.8). Catalysed by 4-hydroxy-tetrahydrodipicolinate reductase: DKB62_10235.
  2,3,4,5-Tetrahydrodipicolinate <=> (2S,4S)-4-Hydroxy-2,3,4,5-tetrahydrodipicolinate. 2,3,4,5-Tetrahydrodipicolinate + NADP+ + H2O <=> (2S,4S)-4-Hydroxy-2,3,4,5-tetrahydrodipicolinate + NADPH + H+ (R04199, EC 1.17.1.8). Catalysed by 4-hydroxy-tetrahydrodipicolinate reductase: DKB62_10235.
  N-Succinyl-LL-2,6-diaminoheptanedioate <=> N-Succinyl-2-L-amino-6-oxoheptanedioate. N-Succinyl-LL-2,6-diaminoheptanedioate + 2-Oxoglutarate <=> N-Succinyl-2-L-amino-6-oxoheptanedioate + L-Glutamate (R04475, EC 2.6.1.17). Catalysed by acetylornithine/N-succinyldiaminopimelate aminotransferase: DKB62_05545.
  Chloroacetaldehyde <=> Chloroacetic acid. Chloroacetaldehyde + NAD+ + H2O <=> Chloroacetic acid + NADH + H+ (R05286, EC 1.2.1.3). Catalysed by aldehyde dehydrogenase (NAD+): DKB62_02315.
  trans-3-Chloroallyl aldehyde <=> trans-3-Chloroacrylic acid. trans-3-Chloroallyl aldehyde + H2O <=> trans-3-Chloroacrylic acid + 2 H+ (R05237, EC 1.2.1.3). Catalysed by aldehyde dehydrogenase (NAD+): DKB62_02315.
  cis-3-Chloroallyl aldehyde <=> cis-3-Chloroacrylic acid. cis-3-Chloroallyl aldehyde + H2O <=> cis-3-Chloroacrylic acid + 2 H+ (R05238, EC 1.2.1.3). Catalysed by aldehyde dehydrogenase (NAD+): DKB62_02315.
  Lactoyl-CoA <=> (S)-Lactate. Lactoyl-CoA + Acetate <=> (S)-Lactate + Acetyl-CoA (R05508, EC 2.8.3.1). Catalysed by propionate CoA-transferase: DKB62_04050, DKB62_04065, DKB62_04080.
  D-Mannonate <=> 2-Dehydro-3-deoxy-D-gluconate. D-Mannonate <=> 2-Dehydro-3-deoxy-D-gluconate + H2O (R05606, EC 4.2.1.8). Catalysed by mannonate dehydratase: uxuA (DKB62_07105).
  Phenylacetonitrile <=> Phenylacetic acid. Phenylacetonitrile + 2 H2O <=> Phenylacetic acid + Ammonia (R07855, EC 3.5.5.1). Catalysed by nitrilase: DKB62_04215.
  3-Hydroxy-5-oxohexanoate <=> 3-Hydroxy-5-oxohexanoyl-CoA. 3-Hydroxy-5-oxohexanoate + Acetyl-CoA <=> 3-Hydroxy-5-oxohexanoyl-CoA + Acetate (R07832, EC 2.8.3.8). Catalysed by acetate CoA/acetoacetate CoA-transferase alpha subunit: DKB62_06935; acetate CoA/acetoacetate CoA-transferase beta subunit: DKB62_06930.
  Benzonitrile <=> Benzoate. Benzonitrile + 2 H2O <=> Benzoate + Ammonia (R05591, EC 3.5.5.1). Catalysed by nitrilase: DKB62_04215.
  2,4-Diamino-6-nitrotoluene <=> 2,4-Diamino-6-hydroxylaminotoluene (R08034, EC 1.2.7.1). Catalysed by pyruvate ferredoxin oxidoreductase delta subunit: DKB62_10570; pyruvate ferredoxin oxidoreductase gamma subunit: DKB62_10565.

Other genes on the map:
  DKB62_08005: cupin domain-containing protein [K26933; EC 4.2.99.25]

Modules complete in this genome:
  Galacturonate degradation, bacteria, galacturonate => pyruvate + glyceraldehyde-3P (M00631)
  Phosphate acetyltransferase-acetate kinase pathway, acetyl-CoA => acetate (M00579)

Related pathways:
  Glycolysis / Gluconeogenesis; Citrate cycle (TCA cycle); Pentose phosphate pathway; Fructose and mannose metabolism; Ascorbate and aldarate metabolism; Purine metabolism; Glycine, serine and threonine metabolism; Lysine biosynthesis; Lysine degradation; Tyrosine metabolism; Phenylalanine metabolism; Benzoate degradation; Phosphonate and phosphinate metabolism; Pyruvate metabolism; Chloroalkane and chloroalkene degradation; Aminobenzoate degradation; Glyoxylate and dicarboxylate metabolism; Styrene degradation; Methane metabolism; Vitamin B6 metabolism; Nicotinate and nicotinamide metabolism; Nitrogen metabolism; Sulfur metabolism
